One subsystem of 1549855.20 (emmamglass/ProbioticsAndWomensHealth), a genome-scale metabolic model of Haematospirillum jordaniae: 3 reactions and 3 genes.
The model file names no subsystems; reactions are grouped by the subsystem or pathway that their identifiers have in BiGG, VMH, KEGG or MetaCyc, so a group may be only a fragment of its pathway.
The model names genes by KEGG entries, such as hjo:AY555_00690. These are probably homologs, not this organism's own genes.

reaction | equation | compartment | EC | gene rule | PMID
GALU | UTP + Glucose-1-phosphate <=> UDP-glucose + PPi | cytosol | 2.7.7.9 | hjo:AY555_00690 | -
Xylulokinase | D-Lyxulose + ATP <=> ADP + H+ + D-Xylulose5-phosphate | cytosol | 2.7.1.17 | tep:TepRe1_2052 | -
2-Dehydro-3-deoxy-D-gluconate:NAD+ 5-oxidoreductase | 2-keto-3-deoxygluconate + NAD <=> 2,5-Diketo-3-deoxy-D-gluconate + NADH + H+ | cytosol | 1.1.1.125, 1.1.1.127 | kbs:EPA93_17520 | -

Subsystem: Pentose and glucuronate interconversions